Tryptophan Metabolism in Homo sapiens
Subsystem of S1SBMLmodel (MolecularBioinformatics/NAD-GSMM), a genome-scale metabolic model of Homo sapiens. It holds 8 reactions and 6 genes.

reaction | equation | compartment | EC | gene rule | PMID
TRPO2: TRPO2 L-Tryptophan + Oxygen --> L-Formylkynurenine | Oxygen + L-Tryptophan => L-Formylkynurenine | unknownCompartment1 | 1.13.11.11, 1.13.11.52 | TDO2 or IDO1 | -
FKYNH: FKYNH L-Formylkynurenine + H2O --> Formate + L-Kynurenine | H2O + L-Formylkynurenine => Formate + H + L-Kynurenine | unknownCompartment1 | 3.5.1.9 | AFMID | -
KYN3OX: KYN3OX L-Kynurenine + Oxygen + NADPH + H+ --> 3-Hydroxy-L-kynurenine + NADP+ + H2O | H + L-Kynurenine + NADPH + Oxygen => H2O + 3-Hydroxy-L-kynurenine + NADP | unknownCompartment1 | 1.14.13.9 | KMO | -
HKYNH: HKYNH 3-Hydroxy-L-kynurenine + H2O --> 3-Hydroxyanthranilate + L-Alanine | H2O + 3-Hydroxy-L-kynurenine <=> 3-Hydroxyanthranilate + L-Alanine | unknownCompartment1 | 3.7.1.3 | KYNU | -
PCLAD: PCLAD 2-Amino-3-carboxymuconate semialdehyde --> 2-Aminomuconate semialdehyde + CO2 | 2-Amino-3-carboxymuconate semialdehyde + H => 2-Aminomuconate semialdehyde + CO2 | unknownCompartment1 | 4.1.1.45 | ACMSD | -
r0645: r0645 2-Aminomuconate semialdehyde + NAD+ + H2O --> 2-Aminomuconate + H+ + NADH | 2-Aminomuconate semialdehyde + H2O + NAD => 2-Aminomuconate + 2 H + NADH | unknownCompartment1 | 1.2.1.32 | unknown gene | -
AMCOXO: AMCOXO 2-Aminomuconate + NADPH + H+ + H2O --> 2-Oxoadipate + Ammonia + NADP+ | 2-Aminomuconate + H + H2O + NADPH => 2-Oxoadipate + NADP + Ammonia | unknownCompartment1 | 1.5.1.- | unknown gene | -
AMCOXO2_MitoCore: AMCOXO2 MitoCore 2-Aminomuconate + NADH + H+ + H2O --> 2-Oxoadipate + NH3 + NAD+ | 2-Aminomuconate + H + H2O + NADH => 2-Oxoadipate + NAD + Ammonia | unknownCompartment1 | 1.5.1.- | unknown gene | -